De Novo Triacylglycerol Biosynthesis TG(20:1(11Z)/14:1(9Z)/18:3(6Z,9Z,12Z)) (SMP0155362)

Organism: Bos taurus
Category: Metabolite Pathway / Metabolic
Propagated by homology from SMP0022682

Summary:
A triglyceride (TG, triacylglycerol, TAG, or triacylglyceride) is an ester derived from glycerol and three fatty acids. Triglycerides are the main constituents of body fat in humans and other animals, as well as vegetable fat. They are also present in the blood to enable the bidirectional transference of adipose fat and blood glucose from the liver, and are a major component of human skin oils. (Wikipedia) De novo biosynthesis of triglycerides is also known as the phosphatidic acid pathway, and it is mainly associated with the liver and adipose tissue. All membrane-localized enzymes are coloured dark green in the image. First, dihydroxyacetone phosphate (or glycerone phosphate) from glycolysis is used by the cytosolic enzyme glycerol-3-phosphate dehydrogenase [NAD(+)] to synthesize sn-glycerol 3-phosphate. Second, the mitochondrial outer membrane enzyme glycerol-3-phosphate acyltransferase esterifies an acyl-group to the sn-1 position of sn-glycerol 3-phosphate to form 1-acyl-sn-glycerol 3-phosphate (lysophosphatidic acid or LPA). The next three steps are localized to the endoplasmic reticulum membrane. The enzyme 1-acyl-sn-glycerol-3-phosphate acyltransferase converts LPA into phosphatidic acid (1,2-diacyl-sn-glycerol 3-phosphate) by esterifying an acyl-group to the sn-2 position of the glycerol backbone. Next, magnesium-dependent phosphatidate phosphatase catalyzes the conversion of phosphatidic acid into diacylglycerol. Last, the enzyme diacylglycerol O-acyltransferase synthesizes triacylglycerol from diacylglycerol and a fatty acyl-CoA.

Reactions among these elements:
1. Dihydroxyacetone phosphate + NADH => Glycerol 3-phosphate + NAD; enzyme: Glycerol-3-phosphate dehydrogenase [NAD(+)], cytoplasmic (GPD1)
2. Gondoyl-CoA + Glycerol 3-phosphate => Coenzyme A + LysoPA(20:1(11Z)/0:0); enzyme: Glycerol-3-phosphate acyltransferase (GNPAT)
3. LysoPA(20:1(11Z)/0:0) + Myristoleoyl-CoA => Coenzyme A + PA(20:1(11Z)/14:1(9Z)); enzyme: 1-Acyl-sn-glycerol-3-phosphate acyltransferase
4. PA(20:1(11Z)/14:1(9Z)) + Water => DG(20:1(11Z)/14:1(9Z)/0:0) + Phosphate; enzyme: Phosphatidate phosphatase
5. DG(20:1(11Z)/14:1(9Z)/0:0) + γ-Linolenoyl-CoA => TG(20:1(11Z)/14:1(9Z)/18:3(6Z,9Z,12Z)) + Coenzyme A; enzyme: Diacylglycerol O-acyltransferase

Proteins:
Glycerol-3-phosphate dehydrogenase [NAD(+)], cytoplasmic (GPD1, Q5EA88)

Metabolites:
Coenzyme A; DG(20:1(11Z)/14:1(9Z)/0:0); Dihydroxyacetone phosphate; Glycerol 3-phosphate; Gondoyl-CoA; Hydrogen Ion; LysoPA(20:1(11Z)/0:0); Myristoleoyl-CoA; NAD; NADH; PA(20:1(11Z)/14:1(9Z)); Phosphate; TG(20:1(11Z)/14:1(9Z)/18:3(6Z,9Z,12Z)); Water; γ-Linolenoyl-CoA

References:
PMID 16305752, PMID 16276094, PMID 11860120, PMID 19393038, PMID 11827942, PMID 12077321